Valine, leucine and isoleucine degradation in Gardnerella greenwoodii 101
Subsystem of 904144.3 (emmamglass/bacterialvaginosis_interactions), a genome-scale metabolic model of Gardnerella greenwoodii 101. It holds 4 reactions and 3 genes.
The model file names no subsystems; reactions are grouped by the subsystem or pathway that their identifiers have in BiGG, VMH, KEGG or MetaCyc, so a group may be only a fragment of its pathway.
The model names genes by KEGG entries, such as gvh:HMPREF9231_0304. These are probably homologs, not this organism's own genes.

- Propionyl-CoA + H2CO3 + ATP -> D-methylmalonyl-CoA + ADP + Phosphate + H+ in the cytosol. Propionyl-Coa Carboxylase (EC 6.4.1.3), encoded by gvh:HMPREF9231_0304 or gva:HMPREF0424_1199.
- 2-Oxoglutarate + L-Valine <-> L-Glutamate + 3-Methyl-2-oxobutanoate in the cytosol. Valine Transaminase (EC 2.6.1.42, 2.6.1.6), encoded by gva:HMPREF0424_0858.
- L-Isoleucine + 2-Oxoglutarate <-> 3MOP + L-Glutamate in the cytosol. Isoleucine Transaminase (EC 2.6.1.42), encoded by gva:HMPREF0424_0858.
- L-Leucine + 2-Oxoglutarate <-> 4MOP + L-Glutamate in the cytosol. BRANCHED-CHAINAMINOTRANSFERLEU-RXN (EC 2.6.1.42, 2.6.1.6, 2.6.1.67), encoded by gva:HMPREF0424_0858.

Genes: gvh:HMPREF9231_0304, gva:HMPREF0424_1199, gva:HMPREF0424_0858